One subsystem of Recon3D_copy (cdanielmachado/fluxbound), a genome-scale metabolic model of Homo sapiens: 9 reactions and 100 genes (part 2 of 92).
The model file names no subsystems; reactions are grouped by the subsystem or pathway that their identifiers have in BiGG, VMH, KEGG or MetaCyc, so a group may be only a fragment of its pathway.

(continued) ATP5F1E and ATP5PB and ATP5MC2 and ATP5ME and ATP5PF and ATP5PO and ATP5MF) or (ATP5PD and ATP5MG and ATP5MGL and DMAC2L and NSF and ATP5F1A and ATP5F1B and ATP5F1C and ATP5F1D and ATP5F1E and ATP5PB and ATP5MC3 and ATP5ME and ATP5PF and ATP5PO and ATP5MF) or (ATP5PD and ATP5MG and ATP5MGL and DMAC2L and NSF and ATP5F1A and ATP5F1B and ATP5F1C and ATP5F1D and ATP5F1E and ATP5PB and ATP5MC3 and ATP5ME and ATP5PF and ATP5PO and ATP5MF) or (ATP5PD and ATP5MG and ATP5MGL and DMAC2L and NSF and ATP5F1A and ATP5F1B and ATP5F1C and ATP5F1D and ATP5F1E and ATP5PB and ATP5MC3 and ATP5ME and ATP5PF and ATP5PO and ATP5MF) or (ATP5PD and ATP5MG and ATP5MGL and DMAC2L and NSF and ATP5F1A and ATP5F1B and ATP5F1C and ATP5F1D and ATP5F1E and ATP5PB and ATP5MC3 and ATP5ME and ATP5PF and ATP5PO and ATP5MF) or (ATP5PD and ATP5MG and ATP5MGL and DMAC2L and NSF and ATP5F1A and ATP5F1B and ATP5F1C and ATP5F1D and ATP5F1E and ATP5PB and ATP5MC3 and ATP5ME and ATP5PF and ATP5PO and ATP5MF) or (ATP5PD and ATP5MG and ATP5MGL and DMAC2L and NSF and ATP5F1A and ATP5F1B and ATP5F1C and ATP5F1D and ATP5F1E and ATP5PB and ATP5MC3 and ATP5ME and ATP5PF and ATP5PO and ATP5MF) or (ATP5PD and ATP5MG and ATP5MGL and DMAC2L and NSF and ATP5F1A and ATP5F1B and ATP5F1C and ATP5F1D and ATP5F1E and ATP5PB and ATP5MC3 and ATP5ME and ATP5PF and ATP5PO and ATP5MF) or (ATP5PD and ATP5MG and ATP5MGL and DMAC2L and NSF and ATP5F1A and ATP5F1B and ATP5F1C and ATP5F1D and ATP5F1E and ATP5PB and ATP5MC3 and ATP5ME and ATP5PF and ATP5PO and ATP5MF) or (ATP5PD and ATP5MG and ATP5MGL and DMAC2L and NSF and ATP5F1A and ATP5F1B and ATP5F1C and ATP5F1D and ATP5F1E and ATP5PB and ATP5MC3 and ATP5ME and ATP5PF and ATP5PO and ATP5MF) or (ATP5PD and ATP5MG and ATP5MGL and DMAC2L and NSF and ATP5F1A and ATP5F1B and ATP5F1C and ATP5F1D and ATP5F1E and ATP5PB and ATP5MC3 and ATP5ME and ATP5PF and ATP5PO and ATP5MF) or (ATP5PD and ATP5MG and ATP5MGL and DMAC2L and NSF and ATP5F1A and ATP5F1B and ATP5F1C and ATP5F1D and ATP5F1E and ATP5PB and ATP5MC3 and ATP5ME and ATP5PF and ATP5PO and ATP5MF) or (ATP5PD and ATP5MG and ATP5MGL and DMAC2L and NSF and ATP5F1A and ATP5F1B and ATP5F1C and ATP5F1D and ATP5F1E and ATP5PB and ATP5MC3 and ATP5ME and ATP5PF and ATP5PO and ATP5MF) or (ATP5PD and ATP5MG and ATP5MGL and DMAC2L and NSF and ATP5F1A and ATP5F1B and ATP5F1C and ATP5F1D and ATP5F1E and ATP5PB and ATP5MC3 and ATP5ME and ATP5PF and ATP5PO and ATP5MF) or (ATP5PD and ATP5MG and ATP5MGL and DMAC2L and NSF and ATP5F1A and ATP5F1B and ATP5F1C and ATP5F1D and ATP5F1E and ATP5PB and ATP5MC3 and ATP5ME and ATP5PF and ATP5PO and ATP5MF) or (ATP5PD and ATP5MG and ATP5MGL and DMAC2L and NSF and ATP5F1A and ATP5F1B and ATP5F1C and ATP5F1D and ATP5F1E and ATP5PB and ATP5MC3 and ATP5ME and ATP5PF and ATP5PO and ATP5MF) or (ATP5PD and ATP5MG and ATP5MGL and DMAC2L and NSF and ATP5F1A and ATP5F1B and ATP5F1C and ATP5F1D and ATP5F1E and ATP5PB and ATP5MC3 and ATP5ME and ATP5PF and ATP5PO and ATP5MF) or (ATP5PD and ATP5MG and ATP5MGL and DMAC2L and NSF and ATP5F1A and ATP5F1B and ATP5F1C and ATP5F1D and ATP5F1E and ATP5PB and ATP5MC3 and ATP5ME and ATP5PF and ATP5PO and ATP5MF) or (ATP5PD and ATP5MG and ATP5MGL and DMAC2L and NSF and ATP5F1A and ATP5F1B and ATP5F1C and ATP5F1D and ATP5F1E and ATP5PB and ATP5MC3 and ATP5ME and ATP5PF and ATP5PO and ATP5MF) or (ATP5PD and ATP5MG and ATP5MGL and DMAC2L and NSF and ATP5F1A and ATP5F1B and ATP5F1C and ATP5F1D and ATP5F1E and ATP5PB and ATP5MC3 and ATP5ME and ATP5PF and ATP5PO and ATP5MF) or (ATP5PD and ATP5MG and ATP5MGL and DMAC2L and NSF and ATP5F1A and ATP5F1B and ATP5F1C and ATP5F1D and ATP5F1E and ATP5PB and ATP5MC3 and ATP5ME and ATP5PF and ATP5PO and ATP5MF) or (ATP5PD and ATP5MG and ATP5MGL and DMAC2L and NSF and ATP5F1A and ATP5F1B and ATP5F1C and ATP5F1D and ATP5F1E and ATP5PB and ATP5MC3 and ATP5ME and ATP5PF and ATP5PO and ATP5MF) or (ATP5PD and ATP5MG and ATP5MGL and DMAC2L and NSF and ATP5F1A and ATP5F1B and ATP5F1C and ATP5F1D and ATP5F1E and ATP5PB and ATP5MC3 and ATP5ME and ATP5PF and ATP5PO and ATP5MF) or (ATP5PD and ATP5MG and ATP5MGL and DMAC2L and NSF and ATP5F1A and ATP5F1B and ATP5F1C and ATP5F1D and ATP5F1E and ATP5PB and ATP5MC3 and ATP5ME and ATP5PF and ATP5PO and ATP5MF) or (ATP5PD and ATP5MG and ATP5MGL and DMAC2L and NSF and ATP5F1A and ATP5F1B and ATP5F1C and ATP5F1D and ATP5F1E and ATP5PB and ATP5MC3 and ATP5ME and ATP5PF and ATP5PO and ATP5MF) or (ATP5PD and ATP5MG and ATP5MGL and DMAC2L and NSF and ATP5F1A and ATP5F1B and ATP5F1C and ATP5F1D and ATP5F1E and ATP5PB and ATP5MC3 and ATP5ME and ATP5PF and ATP5PO and ATP5MF) or (ATP5PD and ATP5MG and ATP5MGL and DMAC2L and NSF and ATP5F1A and ATP5F1B and ATP5F1C and ATP5F1D and ATP5F1E and ATP5PB and ATP5MC3 and ATP5ME and ATP5PF and ATP5PO and ATP5MF) or (ATP5PD and ATP5MG and ATP5MGL and DMAC2L and NSF and ATP5F1A and ATP5F1B and ATP5F1C and ATP5F1D and ATP5F1E and ATP5PB and ATP5MC3 and ATP5ME and ATP5PF and ATP5PO and ATP5MF) or (ATP5PD and ATP5MG and ATP5MGL and DMAC2L and NSF and ATP5F1A and ATP5F1B and ATP5F1C and ATP5F1D and ATP5F1E and ATP5PB and ATP5MC3 and ATP5ME and ATP5PF and ATP5PO and ATP5MF) or (ATP5PD and ATP5MG and ATP5MGL and DMAC2L and NSF and ATP5F1A and ATP5F1B and ATP5F1C and ATP5F1D and ATP5F1E and ATP5PB and ATP5MC3 and ATP5ME and ATP5PF and ATP5PO and ATP5MF) or (ATP5PD and ATP5MG and ATP5MGL and DMAC2L and NSF and ATP5F1A and ATP5F1B and ATP5F1C and ATP5F1D and ATP5F1E and ATP5PB and ATP5MC3 and ATP5ME and ATP5PF and ATP5PO and ATP5MF) or (ATP5PD and ATP5MG and ATP5MGL and DMAC2L and NSF and ATP5F1A and ATP5F1B and ATP5F1C and ATP5F1D and ATP5F1E and ATP5PB and ATP5MC3 and ATP5ME and ATP5PF and ATP5PO and ATP5MF) or (ATP5PD and ATP5MG and ATP5MGL and DMAC2L and NSF and ATP5F1A and ATP5F1B and ATP5F1C and ATP5F1D and ATP5F1E and ATP5PB and ATP5MC3 and ATP5ME and ATP5PF and ATP5PO and ATP5MF) or (ATP5PD and ATP5MG and ATP5MGL and DMAC2L and NSF and ATP5F1A and ATP5F1B and ATP5F1C and ATP5F1D and ATP5F1E and ATP5PB and ATP5MC3 and ATP5ME and ATP5PF and ATP5PO and ATP5MF) or (ATP5PD and ATP5MG and ATP5MGL and DMAC2L and NSF and ATP5F1A and ATP5F1B and ATP5F1C and ATP5F1D and ATP5F1E and ATP5PB and ATP5MC3 and ATP5ME and ATP5PF and ATP5PO and ATP5MF) or (ATP5PD and ATP5MG and ATP5MGL and DMAC2L and NSF and ATP5F1A and ATP5F1B and ATP5F1C and ATP5F1D and ATP5F1E and ATP5PB and ATP5MC3 and ATP5ME and ATP5PF and ATP5PO and ATP5MF) or (ATP5PD and ATP5MG and ATP5MGL and DMAC2L and NSF and ATP5F1A and ATP5F1B and ATP5F1C and ATP5F1D and ATP5F1E and ATP5PB and ATP5MC3 and ATP5ME and ATP5PF and ATP5PO and ATP5MF) or (ATP5PD and ATP5MG and ATP5MGL and DMAC2L and NSF and ATP5F1A and ATP5F1B and ATP5F1C and ATP5F1D and ATP5F1E and ATP5PB and ATP5MC3 and ATP5ME and ATP5PF and ATP5PO and ATP5MF) or (ATP5PD and ATP5MG and ATP5MGL and DMAC2L and NSF and ATP5F1A and ATP5F1B and ATP5F1C and ATP5F1D and ATP5F1E and ATP5PB and ATP5MC3 and ATP5ME and ATP5PF and ATP5PO and ATP5MF) or (ATP5PD and ATP5MG and ATP5MGL and DMAC2L and NSF and ATP5F1A and ATP5F1B and ATP5F1C and ATP5F1D and ATP5F1E and ATP5PB and ATP5MC3 and ATP5ME and ATP5PF and ATP5PO and ATP5MF) or (ATP5PD and ATP5MG and ATP5MGL and DMAC2L and NSF and ATP5F1A and ATP5F1B and ATP5F1C and ATP5F1D and ATP5F1E and ATP5PB and ATP5MC3 and ATP5ME and ATP5PF and ATP5PO and ATP5MF) or (ATP5PD and ATP5MG and ATP5MGL and DMAC2L and NSF and ATP5F1A and ATP5F1B and ATP5F1C and ATP5F1D and ATP5F1E and ATP5PB and ATP5MC3 and ATP5ME and ATP5PF and ATP5PO and ATP5MF) or (ATP5PD and ATP5MG and ATP5MGL and DMAC2L and NSF and ATP5F1A and ATP5F1B and ATP5F1C and ATP5F1D and ATP5F1E and ATP5PB and ATP5MC3 and ATP5ME and ATP5PF and ATP5PO and ATP5MF) or (ATP5PD and ATP5MG and ATP5MGL and DMAC2L and NSF and ATP5F1A and ATP5F1B and ATP5F1C and ATP5F1D and ATP5F1E and ATP5PB and ATP5MC3 and ATP5ME and ATP5PF and ATP5PO and ATP5MF) or (ATP5PD and ATP5MG and ATP5MGL and DMAC2L and NSF and ATP5F1A and ATP5F1B and ATP5F1C and ATP5F1D and ATP5F1E and ATP5PB and ATP5MC3 and ATP5ME and ATP5PF and ATP5PO and ATP5MF) or (ATP5PD and ATP5MG and ATP5MGL and DMAC2L and NSF and ATP5F1A and ATP5F1B and ATP5F1C and ATP5F1D and ATP5F1E and ATP5PB and ATP5MC3 and ATP5ME and ATP5PF and ATP5PO and ATP5MF) or (ATP5PD and ATP5MG and ATP5MGL and DMAC2L and NSF and ATP5F1A and ATP5F1B and ATP5F1C and ATP5F1D and ATP5F1E and ATP5PB and ATP5MC1 and ATP5ME and ATP5PF and ATP5PO and ATP5MF) or (ATP5PD and ATP5MG and ATP5MGL and DMAC2L and NSF and ATP5F1A and ATP5F1B and ATP5F1C and ATP5F1D and ATP5F1E and ATP5PB and ATP5MC1 and ATP5ME and ATP5PF and ATP5PO and ATP5MF) or (ATP5PD and ATP5MG and ATP5MGL and DMAC2L and NSF and ATP5F1A and ATP5F1B and ATP5F1C and ATP5F1D and ATP5F1E and ATP5PB and ATP5MC1 and ATP5ME and ATP5PF and ATP5PO and ATP5MF) or (ATP5PD and ATP5MG and ATP5MGL and DMAC2L and NSF and ATP5F1A and ATP5F1B and ATP5F1C and ATP5F1D and ATP5F1E and ATP5PB and ATP5MC1 and ATP5ME and ATP5PF and ATP5PO and ATP5MF) or (ATP5PD and ATP5MG and ATP5MGL and DMAC2L and NSF and ATP5F1A and ATP5F1B and ATP5F1C and ATP5F1D and ATP5F1E and ATP5PB and ATP5MC1 and ATP5ME and ATP5PF and ATP5PO and ATP5MF) or (ATP5PD and ATP5MG and ATP5MGL and DMAC2L and NSF and ATP5F1A and ATP5F1B and ATP5F1C and ATP5F1D and ATP5F1E and ATP5PB and ATP5MC1 and ATP5ME and ATP5PF and ATP5PO and ATP5MF) or (ATP5PD and ATP5MG and ATP5MGL and DMAC2L and NSF and ATP5F1A and ATP5F1B and ATP5F1C and ATP5F1D and ATP5F1E and ATP5PB and ATP5MC1 and ATP5ME and ATP5PF and ATP5PO and ATP5MF) or (ATP5PD and ATP5MG and ATP5MGL and DMAC2L and NSF and ATP5F1A and ATP5F1B and ATP5F1C and ATP5F1D and ATP5F1E and ATP5PB and ATP5MC1 and ATP5ME and ATP5PF and ATP5PO and ATP5MF) or (ATP5PD and ATP5MG and ATP5MGL and DMAC2L and NSF and ATP5F1A and ATP5F1B and ATP5F1C and ATP5F1D and ATP5F1E and ATP5PB and ATP5MC1 and ATP5ME and ATP5PF and ATP5PO and ATP5MF) or (ATP5PD and ATP5MG and ATP5MGL and DMAC2L and NSF and ATP5F1A and ATP5F1B and ATP5F1C and ATP5F1D and ATP5F1E and ATP5PB and ATP5MC1 and ATP5ME and ATP5PF and ATP5PO and ATP5MF) or (ATP5PD and ATP5MG and ATP5MGL and DMAC2L and NSF and ATP5F1A and ATP5F1B and ATP5F1C and ATP5F1D and ATP5F1E and ATP5PB and ATP5MC1 and ATP5ME and ATP5PF and ATP5PO and ATP5MF) or (ATP5PD and ATP5MG and ATP5MGL and DMAC2L and NSF and ATP5F1A and ATP5F1B and ATP5F1C and ATP5F1D and ATP5F1E and ATP5PB and ATP5MC1 and ATP5ME and ATP5PF and ATP5PO and ATP5MF) or (ATP5PD and ATP5MG and ATP5MGL and DMAC2L and NSF and ATP5F1A and ATP5F1B and ATP5F1C and ATP5F1D and ATP5F1E and ATP5PB and ATP5MC1 and ATP5ME and ATP5PF and ATP5PO and ATP5MF) or (ATP5PD and ATP5MG and ATP5MGL and DMAC2L and NSF and ATP5F1A and ATP5F1B and ATP5F1C and ATP5F1D and ATP5F1E and ATP5PB and ATP5MC1 and ATP5ME and ATP5PF and ATP5PO and ATP5MF) or (ATP5PD and ATP5MG and ATP5MGL and DMAC2L and NSF and ATP5F1A and ATP5F1B and ATP5F1C and ATP5F1D and ATP5F1E and ATP5PB and ATP5MC1 and ATP5ME and ATP5PF and ATP5PO and ATP5MF) or (ATP5PD and ATP5MG and ATP5MGL and DMAC2L and NSF and ATP5F1A and ATP5F1B and ATP5F1C and ATP5F1D and ATP5F1E and ATP5PB and ATP5MC1 and ATP5ME and ATP5PF and ATP5PO and ATP5MF) or (ATP5PD and ATP5MG and ATP5MGL and DMAC2L and NSF and ATP5F1A and ATP5F1B and ATP5F1C and ATP5F1D and ATP5F1E and ATP5PB and ATP5MC1 and ATP5ME and ATP5PF and ATP5PO and ATP5MF) or (ATP5PD and ATP5MG and ATP5MGL and DMAC2L and NSF and ATP5F1A and ATP5F1B and ATP5F1C and ATP5F1D and ATP5F1E and ATP5PB and ATP5MC1 and ATP5ME and ATP5PF and ATP5PO and ATP5MF) or (ATP5PD and ATP5MG and ATP5MGL and DMAC2L and NSF and ATP5F1A and ATP5F1B and ATP5F1C and ATP5F1D and ATP5F1E and ATP5PB and ATP5MC1 and ATP5ME and ATP5PF and ATP5PO and ATP5MF) or (ATP5PD and ATP5MG and ATP5MGL and DMAC2L and NSF and ATP5F1A and ATP5F1B and ATP5F1C and ATP5F1D and ATP5F1E and ATP5PB and ATP5MC1 and ATP5ME and ATP5PF and ATP5PO and ATP5MF) or (ATP5PD and ATP5MG and ATP5MGL and DMAC2L and NSF and ATP5F1A and ATP5F1B and ATP5F1C and ATP5F1D and ATP5F1E and ATP5PB and ATP5MC1 and ATP5ME and ATP5PF and ATP5PO and ATP5MF) or (ATP5PD and ATP5MG and ATP5MGL and DMAC2L and NSF and ATP5F1A and ATP5F1B and ATP5F1C and ATP5F1D and ATP5F1E and ATP5PB and ATP5MC1 and ATP5ME and ATP5PF and ATP5PO and ATP5MF) or (ATP5PD and ATP5MG and ATP5MGL and DMAC2L and NSF and ATP5F1A and ATP5F1B and ATP5F1C and ATP5F1D and ATP5F1E and ATP5PB and ATP5MC1 and ATP5ME and ATP5PF and ATP5PO and ATP5MF) or (ATP5PD and ATP5MG and ATP5MGL and DMAC2L and NSF and ATP5F1A and ATP5F1B and ATP5F1C and ATP5F1D and ATP5F1E and ATP5PB and ATP5MC1 and ATP5ME and ATP5PF and ATP5PO and ATP5MF) or (ATP5PD and ATP5MG and ATP5MGL and DMAC2L and NSF and ATP5F1A and ATP5F1B and ATP5F1C and ATP5F1D and ATP5F1E and ATP5PB and ATP5MC1 and ATP5ME and ATP5PF and ATP5PO and ATP5MF) or (ATP5PD and ATP5MG and ATP5MGL and DMAC2L and NSF and ATP5F1A and ATP5F1B and ATP5F1C and ATP5F1D and ATP5F1E and ATP5PB and ATP5MC1 and ATP5ME and ATP5PF and ATP5PO and ATP5MF) or (ATP5PD and ATP5MG and ATP5MGL and DMAC2L and NSF and ATP5F1A and ATP5F1B and ATP5F1C and ATP5F1D and ATP5F1E and ATP5PB and ATP5MC1 and ATP5ME and ATP5PF and ATP5PO and ATP5MF) or (ATP5PD and ATP5MG and ATP5MGL and DMAC2L and NSF and ATP5F1A and ATP5F1B and ATP5F1C and ATP5F1D and ATP5F1E and ATP5PB and ATP5MC1 and ATP5ME and ATP5PF and ATP5PO and ATP5MF) or (ATP5PD and ATP5MG and ATP5MGL and DMAC2L and NSF and ATP5F1A and ATP5F1B and ATP5F1C and ATP5F1D and ATP5F1E and ATP5PB and ATP5MC1 and ATP5ME and ATP5PF and ATP5PO and ATP5MF) or (ATP5PD and ATP5MG and ATP5MGL and DMAC2L and NSF and ATP5F1A and ATP5F1B and ATP5F1C and ATP5F1D and ATP5F1E and ATP5PB and ATP5MC1 and ATP5ME and ATP5PF and ATP5PO and ATP5MF) or (ATP5PD and ATP5MG and ATP5MGL and DMAC2L and NSF and ATP5F1A and ATP5F1B and ATP5F1C and ATP5F1D and ATP5F1E and ATP5PB and ATP5MC2 and ATP5ME and ATP5PF and ATP5PO and ATP5MF) or (ATP5PD and ATP5MG and ATP5MGL and DMAC2L and NSF and ATP5F1A and ATP5F1B and ATP5F1C and ATP5F1D and ATP5F1E and ATP5PB and ATP5MC2 and ATP5ME and ATP5PF and ATP5PO and ATP5MF) or (ATP5PD and ATP5MG and ATP5MGL and DMAC2L and NSF and ATP5F1A and ATP5F1B and ATP5F1C and ATP5F1D and ATP5F1E and ATP5PB and ATP5MC2 and ATP5ME and ATP5PF and ATP5PO and ATP5MF) or (ATP5PD and ATP5MG and ATP5MGL and DMAC2L and NSF and ATP5F1A and ATP5F1B and ATP5F1C and ATP5F1D and ATP5F1E and ATP5PB and ATP5MC2 and ATP5ME and ATP5PF and ATP5PO and ATP5MF) or (ATP5PD and ATP5MG and ATP5MGL and DMAC2L and NSF and ATP5F1A and ATP5F1B and ATP5F1C and ATP5F1D and ATP5F1E and ATP5PB and ATP5MC2 and ATP5ME and ATP5PF and ATP5PO and ATP5MF) or (ATP5PD and ATP5MG and ATP5MGL and DMAC2L and NSF and ATP5F1A and ATP5F1B and ATP5F1C and ATP5F1D and ATP5F1E and ATP5PB and ATP5MC2 and ATP5ME and ATP5PF and ATP5PO and ATP5MF) or (ATP5PD and ATP5MG and ATP5MGL and DMAC2L and NSF and ATP5F1A and ATP5F1B and ATP5F1C and ATP5F1D and ATP5F1E and ATP5PB and ATP5MC2 and ATP5ME and ATP5PF and ATP5PO and ATP5MF) or (ATP5PD and ATP5MG and ATP5MGL and DMAC2L and NSF and ATP5F1A and ATP5F1B and ATP5F1C and ATP5F1D and ATP5F1E and ATP5PB and ATP5MC2 and ATP5ME and ATP5PF and ATP5PO and ATP5MF) or (ATP5PD and ATP5MG and ATP5MGL and DMAC2L and NSF and ATP5F1A and ATP5F1B and ATP5F1C and ATP5F1D and ATP5F1E and ATP5PB and ATP5MC2 and ATP5ME and ATP5PF and ATP5PO and ATP5MF) or (ATP5PD and ATP5MG and ATP5MGL and DMAC2L and NSF and ATP5F1A and ATP5F1B and ATP5F1C and ATP5F1D and ATP5F1E and ATP5PB and ATP5MC2 and ATP5ME and ATP5PF and ATP5PO and ATP5MF) or (ATP5PD and ATP5MG and ATP5MGL and DMAC2L and NSF and ATP5F1A and ATP5F1B and ATP5F1C and ATP5F1D and ATP5F1E and ATP5PB and ATP5MC2 and ATP5ME and ATP5PF and ATP5PO and ATP5MF) or (ATP5PD and ATP5MG and ATP5MGL and DMAC2L and NSF and ATP5F1A and ATP5F1B and ATP5F1C and ATP5F1D and ATP5F1E and ATP5PB and ATP5MC2 and ATP5ME and ATP5PF and ATP5PO and ATP5MF) or (ATP5PD and ATP5MG and ATP5MGL and DMAC2L and NSF and ATP5F1A and ATP5F1B and ATP5F1C and ATP5F1D and ATP5F1E and ATP5PB and ATP5MC2 and ATP5ME and ATP5PF and ATP5PO and ATP5MF) or (ATP5PD and ATP5MG and ATP5MGL and DMAC2L and NSF and ATP5F1A and ATP5F1B and ATP5F1C and ATP5F1D and ATP5F1E and ATP5PB and ATP5MC2 and ATP5ME and ATP5PF and ATP5PO and ATP5MF) or (ATP5PD and ATP5MG and ATP5MGL and DMAC2L and NSF and ATP5F1A and ATP5F1B and ATP5F1C and ATP5F1D and ATP5F1E and ATP5PB and ATP5MC2 and ATP5ME and ATP5PF and ATP5PO and ATP5MF) or (ATP5PD and ATP5MG and ATP5MGL and DMAC2L and NSF and ATP5F1A and ATP5F1B and ATP5F1C and ATP5F1D and ATP5F1E and ATP5PB and ATP5MC2 and ATP5ME and ATP5PF and ATP5PO and ATP5MF) or (ATP5PD and ATP5MG and ATP5MGL and DMAC2L and NSF and ATP5F1A and ATP5F1B and ATP5F1C and ATP5F1D and ATP5F1E and ATP5PB and ATP5MC2 and ATP5ME and ATP5PF and ATP5PO and ATP5MF) or (ATP5PD and ATP5MG and ATP5MGL and DMAC2L and NSF and ATP5F1A and ATP5F1B and ATP5F1C and ATP5F1D and ATP5F1E and ATP5PB and ATP5MC2 and ATP5ME and ATP5PF and ATP5PO and ATP5MF) or (ATP5PD and ATP5MG and ATP5MGL and DMAC2L and NSF and ATP5F1A and ATP5F1B and ATP5F1C and ATP5F1D and ATP5F1E and ATP5PB and ATP5MC2 and ATP5ME and ATP5PF and ATP5PO and ATP5MF) or (ATP5PD and ATP5MG and ATP5MGL and DMAC2L and NSF and ATP5F1A and ATP5F1B and ATP5F1C and ATP5F1D and ATP5F1E and ATP5PB and ATP5MC2 and ATP5ME and ATP5PF and ATP5PO and ATP5MF) or (ATP5PD and ATP5MG and ATP5MGL and DMAC2L and NSF and ATP5F1A and ATP5F1B and ATP5F1C and ATP5F1D and ATP5F1E and ATP5PB and ATP5MC2 and ATP5ME and ATP5PF and ATP5PO and ATP5MF) or (ATP5PD and ATP5MG and ATP5MGL and DMAC2L and NSF and ATP5F1A and ATP5F1B and ATP5F1C and ATP5F1D and ATP5F1E and ATP5PB and ATP5MC2 and ATP5ME and ATP5PF and ATP5PO and ATP5MF) or (ATP5PD and ATP5MG and ATP5MGL and DMAC2L and NSF and ATP5F1A and ATP5F1B and ATP5F1C and ATP5F1D and ATP5F1E and ATP5PB and ATP5MC2 and ATP5ME and ATP5PF and ATP5PO and ATP5MF) or (ATP5PD and ATP5MG and ATP5MGL and DMAC2L and NSF and ATP5F1A and ATP5F1B and ATP5F1C and ATP5F1D and ATP5F1E and ATP5PB and ATP5MC2 and ATP5ME and ATP5PF and ATP5PO and ATP5MF) or (ATP5PD and ATP5MG and ATP5MGL and DMAC2L and NSF and ATP5F1A and ATP5F1B and ATP5F1C and ATP5F1D and ATP5F1E and ATP5PB and ATP5MC2 and ATP5ME and ATP5PF and ATP5PO and ATP5MF) or (ATP5PD and ATP5MG and ATP5MGL and DMAC2L and NSF and ATP5F1A and ATP5F1B and ATP5F1C and ATP5F1D and ATP5F1E and ATP5PB and ATP5MC2 and ATP5ME and ATP5PF and ATP5PO and ATP5MF) or (ATP5PD and ATP5MG and ATP5MGL and DMAC2L and NSF and ATP5F1A and ATP5F1B and ATP5F1C and ATP5F1D and ATP5F1E and ATP5PB and ATP5MC2 and ATP5ME and ATP5PF and ATP5PO and ATP5MF) or (ATP5PD and ATP5MG and ATP5MGL and DMAC2L and NSF and ATP5F1A and ATP5F1B and ATP5F1C and ATP5F1D and ATP5F1E and ATP5PB and ATP5MC2 and ATP5ME and ATP5PF and ATP5PO and ATP5MF) or (ATP5PD and ATP5MG and ATP5MGL and DMAC2L and NSF and ATP5F1A and ATP5F1B and ATP5F1C and ATP5F1D and ATP5F1E and ATP5PB and ATP5MC2 and ATP5ME and ATP5PF and ATP5PO and ATP5MF) or (ATP5PD and ATP5MG and ATP5MGL and DMAC2L and NSF and ATP5F1A and ATP5F1B and ATP5F1C and ATP5F1D and ATP5F1E and ATP5PB and ATP5MC2 and ATP5ME and ATP5PF and ATP5PO and ATP5MF) or (ATP5PD and ATP5MG and ATP5MGL and DMAC2L and NSF and ATP5F1A and ATP5F1B and ATP5F1C and ATP5F1D and ATP5F1E and ATP5PB and ATP5MC3 and ATP5ME and ATP5PF and ATP5PO and ATP5MF) or (ATP5PD and ATP5MG and ATP5MGL and DMAC2L and NSF and ATP5F1A and ATP5F1B and ATP5F1C and ATP5F1D and ATP5F1E and ATP5PB and ATP5MC3 and ATP5ME and ATP5PF and ATP5PO and ATP5MF) or (ATP5PD and ATP5MG and ATP5MGL and DMAC2L and NSF and ATP5F1A and ATP5F1B and ATP5F1C and ATP5F1D and ATP5F1E and ATP5PB and ATP5MC3 and ATP5ME and ATP5PF and ATP5PO and ATP5MF) or (ATP5PD and ATP5MG and ATP5MGL and DMAC2L and NSF and ATP5F1A and ATP5F1B and ATP5F1C and ATP5F1D and ATP5F1E and ATP5PB and ATP5MC3 and ATP5ME and ATP5PF and ATP5PO and ATP5MF) or (ATP5PD and ATP5MG and ATP5MGL and DMAC2L and NSF and ATP5F1A and ATP5F1B and ATP5F1C and ATP5F1D and ATP5F1E and ATP5PB and ATP5MC3 and ATP5ME and ATP5PF and ATP5PO and ATP5MF) or (ATP5PD and ATP5MG and ATP5MGL and DMAC2L and NSF and ATP5F1A and ATP5F1B and ATP5F1C and ATP5F1D and ATP5F1E and ATP5PB and ATP5MC3 and ATP5ME and ATP5PF and ATP5PO and ATP5MF) or (ATP5PD and ATP5MG and ATP5MGL and DMAC2L and NSF and ATP5F1A and ATP5F1B and ATP5F1C and ATP5F1D and ATP5F1E and ATP5PB and ATP5MC3 and ATP5ME and ATP5PF and ATP5PO and ATP5MF) or (ATP5PD and ATP5MG and ATP5MGL and DMAC2L and NSF and ATP5F1A and ATP5F1B and ATP5F1C and ATP5F1D and ATP5F1E and ATP5PB and ATP5MC3 and ATP5ME and ATP5PF and ATP5PO and ATP5MF) or (ATP5PD and ATP5MG and ATP5MGL and DMAC2L and NSF and ATP5F1A and ATP5F1B and ATP5F1C and ATP5F1D and ATP5F1E and ATP5PB and ATP5MC3 and ATP5ME and ATP5PF and ATP5PO and ATP5MF) or (ATP5PD and ATP5MG and ATP5MGL and DMAC2L and NSF and ATP5F1A and ATP5F1B and ATP5F1C and ATP5F1D and ATP5F1E and ATP5PB and ATP5MC3 and ATP5ME and ATP5PF and ATP5PO and ATP5MF) or (ATP5PD and ATP5MG and ATP5MGL and DMAC2L and NSF and ATP5F1A and ATP5F1B and ATP5F1C and ATP5F1D and ATP5F1E and ATP5PB and ATP5MC3 and ATP5ME and ATP5PF and ATP5PO and ATP5MF) or (ATP5PD and ATP5MG and ATP5MGL and DMAC2L and NSF and ATP5F1A and ATP5F1B and ATP5F1C and ATP5F1D and ATP5F1E and ATP5PB and ATP5MC3 and ATP5ME and ATP5PF and ATP5PO and ATP5MF) or (ATP5PD and ATP5MG and ATP5MGL and DMAC2L and NSF and ATP5F1A and ATP5F1B and ATP5F1C and ATP5F1D and ATP5F1E and ATP5PB and ATP5MC3 and ATP5ME and ATP5PF and ATP5PO and ATP5MF) or (ATP5PD and ATP5MG and ATP5MGL and DMAC2L and NSF and ATP5F1A and ATP5F1B and ATP5F1C and ATP5F1D and ATP5F1E and ATP5PB and ATP5MC3 and ATP5ME and ATP5PF and ATP5PO and ATP5MF) or (ATP5PD and ATP5MG and ATP5MGL and DMAC2L and NSF and ATP5F1A and ATP5F1B and ATP5F1C and ATP5F1D and ATP5F1E and ATP5PB and ATP5MC3 and ATP5ME and ATP5PF and ATP5PO and ATP5MF) or (ATP5PD and ATP5MG and ATP5MGL and DMAC2L and NSF and ATP5F1A and ATP5F1B and ATP5F1C and ATP5F1D and ATP5F1E and ATP5PB and ATP5MC3 and ATP5ME and ATP5PF and ATP5PO and ATP5MF) or (ATP5PD and ATP5MG and ATP5MGL and DMAC2L and NSF and ATP5F1A and ATP5F1B and ATP5F1C and ATP5F1D and ATP5F1E and ATP5PB and ATP5MC3 and ATP5ME and ATP5PF and ATP5PO and ATP5MF) or (ATP5PD and ATP5MG and ATP5MGL and DMAC2L and NSF and ATP5F1A and ATP5F1B and ATP5F1C and ATP5F1D and ATP5F1E and ATP5PB and ATP5MC3 and ATP5ME and ATP5PF and ATP5PO and ATP5MF) or (ATP5PD and ATP5MG and ATP5MGL and DMAC2L and NSF and ATP5F1A and ATP5F1B and ATP5F1C and ATP5F1D and ATP5F1E and ATP5PB and ATP5MC3 and ATP5ME and ATP5PF and ATP5PO and ATP5MF) or (ATP5PD and ATP5MG and ATP5MGL and DMAC2L and NSF and ATP5F1A and ATP5F1B and ATP5F1C and ATP5F1D and ATP5F1E and ATP5PB and ATP5MC3 and ATP5ME and ATP5PF and ATP5PO and ATP5MF) or (ATP5PD and ATP5MG and ATP5MGL and DMAC2L and NSF and ATP5F1A and ATP5F1B and ATP5F1C and ATP5F1D and ATP5F1E and ATP5PB and ATP5MC3 and ATP5ME and ATP5PF and ATP5PO and ATP5MF) or (ATP5PD and ATP5MG and ATP5MGL and DMAC2L and NSF and ATP5F1A and ATP5F1B and ATP5F1C and ATP5F1D and ATP5F1E and ATP5PB and ATP5MC3 and ATP5ME and ATP5PF and ATP5PO and ATP5MF) or (ATP5PD and ATP5MG and ATP5MGL and DMAC2L and NSF and ATP5F1A and ATP5F1B and ATP5F1C and ATP5F1D and ATP5F1E and ATP5PB and ATP5MC3 and ATP5ME and ATP5PF and ATP5PO and ATP5MF) or (ATP5PD and ATP5MG and ATP5MGL and DMAC2L and NSF and ATP5F1A and ATP5F1B and ATP5F1C and ATP5F1D and ATP5F1E and ATP5PB and ATP5MC3 and ATP5ME and ATP5PF and ATP5PO and ATP5MF) or (ATP5PD and ATP5MG and ATP5MGL and DMAC2L and NSF and ATP5F1A and ATP5F1B and ATP5F1C and ATP5F1D and ATP5F1E and ATP5PB and ATP5MC3 and ATP5ME and ATP5PF and ATP5PO and ATP5MF) or (ATP5PD and ATP5MG and ATP5MGL and DMAC2L and NSF and ATP5F1A and ATP5F1B and ATP5F1C and ATP5F1D and ATP5F1E and ATP5PB and ATP5MC3 and ATP5ME and ATP5PF and ATP5PO and ATP5MF) or (ATP5PD and ATP5MG and ATP5MGL and DMAC2L and NSF and ATP5F1A and ATP5F1B and ATP5F1C and ATP5F1D and ATP5F1E and ATP5PB and ATP5MC3 and ATP5ME and ATP5PF and ATP5PO and ATP5MF) or (ATP5PD and ATP5MG and ATP5MGL and DMAC2L and NSF and ATP5F1A and ATP5F1B and ATP5F1C and ATP5F1D and ATP5F1E and ATP5PB and ATP5MC3 and ATP5ME and ATP5PF and ATP5PO and ATP5MF) or (ATP5PD and ATP5MG and ATP5MGL and DMAC2L and NSF and ATP5F1A and ATP5F1B and ATP5F1C and ATP5F1D and ATP5F1E and ATP5PB and ATP5MC3 and ATP5ME and ATP5PF and ATP5PO and ATP5MF) or (ATP5PD and ATP5MG and ATP5MGL and DMAC2L and NSF and ATP5F1A and ATP5F1B and ATP5F1C and ATP5F1D and ATP5F1E and ATP5PB and ATP5MC3 and ATP5ME and ATP5PF and ATP5PO and ATP5MF) or (ATP5PD and ATP5MG and ATP5MGL and DMAC2L and NSF and ATP5F1A and ATP5F1B and ATP5F1C and ATP5F1D and ATP5F1E and ATP5PB and ATP5MC3 and ATP5ME and ATP5PF and ATP5PO and ATP5MF) or (ATP5PD and ATP5MG and ATP5MGL and DMAC2L and NSF and ATP5F1A and ATP5F1B and ATP5F1C and ATP5F1D and ATP5F1E and ATP5PB and ATP5MC3 and ATP5ME and ATP5PF and ATP5PO and ATP5MF) or (ATP5PD and ATP5MG and ATP5MGL and DMAC2L and NSF and ATP5F1A and ATP5F1B and ATP5F1C and ATP5F1D and ATP5F1E and ATP5PB and ATP5MC3 and ATP5ME and ATP5PF and ATP5PO and ATP5MF) or (ATP5PD and ATP5MG and ATP5MGL and DMAC2L and NSF and ATP5F1A and ATP5F1B and ATP5F1C and ATP5F1D and ATP5F1E and ATP5PB and ATP5MC3 and ATP5ME and ATP5PF and ATP5PO and ATP5MF) or (ATP5PD and ATP5MG and ATP5MGL and DMAC2L and NSF and ATP5F1A and ATP5F1B and ATP5F1C and ATP5F1D and ATP5F1E and ATP5PB and ATP5MC3 and ATP5ME and ATP5PF and ATP5PO and ATP5MF) or (ATP5PD and ATP5MG and ATP5MGL and DMAC2L and NSF and ATP5F1A and ATP5F1B and ATP5F1C and ATP5F1D and ATP5F1E and ATP5PB and ATP5MC3 and ATP5ME and ATP5PF and ATP5PO and ATP5MF) or (ATP5PD and ATP5MG and ATP5MGL and DMAC2L and NSF and ATP5F1A and ATP5F1B and ATP5F1C and ATP5F1D and ATP5F1E and ATP5PB and ATP5MC3 and ATP5ME and ATP5PF and ATP5PO and ATP5MF) or (ATP5PD and ATP5MG and ATP5MGL and DMAC2L and NSF and ATP5F1A and ATP5F1B and ATP5F1C and ATP5F1D and ATP5F1E and ATP5PB and ATP5MC3 and ATP5ME and ATP5PF and ATP5PO and ATP5MF) or (ATP5PD and ATP5MG and ATP5MGL and DMAC2L and NSF and ATP5F1A and ATP5F1B and ATP5F1C and ATP5F1D and ATP5F1E and ATP5PB and ATP5MC3 and ATP5ME and ATP5PF and ATP5PO and ATP5MF) or (ATP5PD and ATP5MG and ATP5MGL and DMAC2L and NSF and ATP5F1A and ATP5F1B and ATP5F1C and ATP5F1D and ATP5F1E and ATP5PB and ATP5MC3 and ATP5ME and ATP5PF and ATP5PO and ATP5MF) or (ATP5PD and ATP5MG and ATP5MGL and DMAC2L and NSF and ATP5F1A and ATP5F1B and ATP5F1C and ATP5F1D and ATP5F1E and ATP5PB and ATP5MC3 and ATP5ME and ATP5PF and ATP5PO and ATP5MF) or (ATP5PD and ATP5MG and ATP5MGL and DMAC2L and NSF and ATP5F1A and ATP5F1B and ATP5F1C and ATP5F1D and ATP5F1E and ATP5PB and ATP5MC3 and ATP5ME and ATP5PF and ATP5PO and ATP5MF) or (ATP5PD and ATP5MG and ATP5MGL and DMAC2L and NSF and ATP5F1A and ATP5F1B and ATP5F1C and ATP5F1D and ATP5F1E and ATP5PB and ATP5MC3 and ATP5ME and ATP5PF and ATP5PO and ATP5MF) or (ATP5PD and ATP5MG and ATP5MGL and DMAC2L and NSF and ATP5F1A and ATP5F1B and ATP5F1C and ATP5F1D and ATP5F1E and ATP5PB and ATP5MC3 and ATP5ME and ATP5PF and ATP5PO and ATP5MF) or (ATP5PD and ATP5MG and ATP5MGL and DMAC2L and NSF and ATP5F1A and ATP5F1B and ATP5F1C and ATP5F1D and ATP5F1E and ATP5PB and ATP5MC3 and ATP5ME and ATP5PF and ATP5PO and ATP5MF) or (ATP5PD and ATP5MG and ATP5MGL and DMAC2L and NSF and ATP5F1A and ATP5F1B and ATP5F1C and ATP5F1D and ATP5F1E and ATP5PB and ATP5MC1 and ATP5ME and ATP5PF and ATP5PO and ATP5MF) or (ATP5PD and ATP5MG and ATP5MGL and DMAC2L and NSF and ATP5F1A and ATP5F1B and ATP5F1C and ATP5F1D and ATP5F1E and ATP5PB and ATP5MC1 and ATP5ME and ATP5PF and ATP5PO and ATP5MF) or (ATP5PD and ATP5MG and ATP5MGL and DMAC2L and NSF and ATP5F1A and ATP5F1B and ATP5F1C and ATP5F1D and ATP5F1E and ATP5PB and ATP5MC1 and ATP5ME and ATP5PF and ATP5PO and ATP5MF) or (ATP5PD and ATP5MG and ATP5MGL and DMAC2L and NSF and ATP5F1A and ATP5F1B and ATP5F1C and ATP5F1D and ATP5F1E and ATP5PB and ATP5MC1 and ATP5ME and ATP5PF and ATP5PO and ATP5MF) or (ATP5PD and ATP5MG and ATP5MGL and DMAC2L and NSF and ATP5F1A and ATP5F1B and ATP5F1C and ATP5F1D and ATP5F1E and ATP5PB and ATP5MC1 and ATP5ME and ATP5PF and ATP5PO and ATP5MF) or (ATP5PD and ATP5MG and ATP5MGL and DMAC2L and NSF and ATP5F1A and ATP5F1B and ATP5F1C and ATP5F1D and ATP5F1E and ATP5PB and ATP5MC1 and ATP5ME and ATP5PF and ATP5PO and ATP5MF) or (ATP5PD and ATP5MG and ATP5MGL and DMAC2L and NSF and ATP5F1A and ATP5F1B and ATP5F1C and ATP5F1D and ATP5F1E and ATP5PB and ATP5MC1 and ATP5ME and ATP5PF and ATP5PO and ATP5MF) or (ATP5PD and ATP5MG and ATP5MGL and DMAC2L and NSF and ATP5F1A and ATP5F1B and ATP5F1C and ATP5F1D and ATP5F1E and ATP5PB and ATP5MC1 and ATP5ME and ATP5PF and ATP5PO and ATP5MF) or (ATP5PD and ATP5MG and ATP5MGL and DMAC2L and NSF and ATP5F1A and ATP5F1B and ATP5F1C and ATP5F1D and ATP5F1E and ATP5PB and ATP5MC1 and ATP5ME and ATP5PF and ATP5PO and ATP5MF) or (ATP5PD and ATP5MG and ATP5MGL and DMAC2L and NSF and ATP5F1A and ATP5F1B and ATP5F1C and ATP5F1D and ATP5F1E and ATP5PB and ATP5MC1 and ATP5ME and ATP5PF and ATP5PO and ATP5MF) or (ATP5PD and ATP5MG and ATP5MGL and DMAC2L and NSF and ATP5F1A and ATP5F1B and ATP5F1C and ATP5F1D and ATP5F1E and ATP5PB and ATP5MC1 and ATP5ME and ATP5PF and ATP5PO and ATP5MF) or (ATP5PD and ATP5MG and ATP5MGL and DMAC2L and NSF and ATP5F1A and ATP5F1B and ATP5F1C and ATP5F1D and ATP5F1E and ATP5PB and ATP5MC1 and ATP5ME and ATP5PF and ATP5PO and ATP5MF) or (ATP5PD and ATP5MG and ATP5MGL and DMAC2L and NSF and ATP5F1A and ATP5F1B and ATP5F1C and ATP5F1D and ATP5F1E and ATP5PB and ATP5MC1 and ATP5ME and ATP5PF and ATP5PO and ATP5MF) or (ATP5PD and ATP5MG and ATP5MGL and DMAC2L and NSF and ATP5F1A and ATP5F1B and ATP5F1C and ATP5F1D and ATP5F1E and ATP5PB and ATP5MC1 and ATP5ME and ATP5PF and ATP5PO and ATP5MF) or (ATP5PD and ATP5MG and ATP5MGL and DMAC2L and NSF and ATP5F1A and ATP5F1B and ATP5F1C and ATP5F1D and ATP5F1E and ATP5PB and ATP5MC1 and ATP5ME and ATP5PF and ATP5PO and ATP5MF) or (ATP5PD and ATP5MG and ATP5MGL and DMAC2L

Subsystem: Oxidative Phosphorylation